Vitamin A metabolism in Homo sapiens
Subsystem of blankName (saracardoso/Metabolic_Models), a genome-scale metabolic model of Homo sapiens. It holds 6 reactions and 7 genes.

1. Lecithin Retinol Acyltransferase (MAR01501)
   PC-LD pool + retinol → 2-lysolecithin pool + retinyl-ester  (cytosol)
   Genes: LRAT
   Evidence: PMID 14596594, 1503811, 15474300
   MetaNetX MNXR101235 Closed in the default model.

2. Lecithin Retinol Acyltransferase (11-Cis) (MAR01506), EC 1.14.14.1
   11-cis-retinol + PC-LD pool → 2-lysolecithin pool + retinyl-ester  (cytosol)
   Evidence: PMID 1503811
   MetaNetX MNXR101236

3. Lecithin Retinol Acyltransferase (9-Cis) (MAR01507), EC 5.4.99.7
   9-cis-retinol + PC-LD pool → 2-lysolecithin pool + Fatty Acid 9-Cis-Retinol  (cytosol)
   Evidence: PMID 1503811
   MetaNetX MNXR101238 Closed in the default model.

4. Retinol Dehydrogenase (9-Cis, NADPH) (MAR01690), EC 1.1.1.105
   9-cis-retinol + NADP+ → 9-cis-retinal + H+ + NADPH  (cytosol)
   Genes: RDH11 or RDH8 or RDH12 or RDH13 or SDR16C5 or RDH14
   Evidence: PMID 12226107, 12372410, 12435598, 1503811, 15258582, 15322982
   Rhea 54917, 54916; MetaNetX MNXR103442 Closed in the default model.

5. RE1906C (MAR02993), EC 2.5.1.18
   9-cis-retinal + H+ + NADPH + O2 → 4-OH-retinal + H2O + NADP+  (cytosol)
   Evidence: PMID 9647871
   MetaNetX MNXR103569 Closed in the default model.

6. RE1905C (MAR02960), EC 2.5.1.18
   11-cis-retinal + H+ + NADPH + O2 → 4-OH-9-cis-retinal + H2O + NADP+  (cytosol)
   Evidence: PMID 9647871
   MetaNetX MNXR103567 Closed in the default model.